Metabolic pathways - Mycoplasma mycoides subsp. mycoides SC Gladysdale (part 2 of 2)
KEGG pathway mmym01100
Organism: Mycoplasma mycoides subsp. mycoides SC Gladysdale (Prokaryotes > Bacteria > Mycoplasmatota > Mycoplasma)
Derived from the reference map by orthology, which does not show that the pathway is active here.

## Further reactions
* Deoxyguanosine <=> Guanine. Deoxyguanosine + Orthophosphate <=> Guanine + 2-Deoxy-D-ribose 1-phosphate (R01969, EC 2.4.2.1). Catalysed by purine-nucleoside phosphorylase: MMS_A0917.
* Folinic acid <=> 5,10-Methenyltetrahydrofolate. ATP + Folinic acid + H+ <=> ADP + Orthophosphate + 5,10-Methenyltetrahydrofolate (R02301, EC 6.3.3.2). Catalysed by 5-formyltetrahydrofolate cyclo-ligase: MMS_A0552.
* Tetrahydrofolate <=> 10-Formyltetrahydrofolate. L-Methionyl-tRNA + 10-Formyltetrahydrofolate <=> Tetrahydrofolate + N-Formylmethionyl-tRNA (R03940, EC 2.1.2.9). Catalysed by methionyl-tRNA formyltransferase: fmt (MMS_A0500).
* Adenosine <=> Adenine. Adenosine + Orthophosphate <=> Adenine + alpha-D-Ribose 1-phosphate (R01561, EC 2.4.2.1). Catalysed by purine-nucleoside phosphorylase: MMS_A0917.
* AMP <=> Adenine. AMP + Diphosphate <=> Adenine + 5-Phospho-alpha-D-ribose 1-diphosphate (R00190, EC 2.4.2.7). Catalysed by adenine phosphoribosyltransferase: apt (MMS_A0522).
* dATP <=> dADP. dATP + Pyruvate <=> dADP + Phosphoenolpyruvate (R01138, EC 2.7.1.40). Catalysed by pyruvate kinase: pyk.
* dADP <=> dAMP. ATP + dAMP <=> ADP + dADP (R01547, EC 2.7.4.3). Catalysed by adenylate kinase: MMS_A0796.
* Deoxyadenosine <=> Adenine. Deoxyadenosine + Orthophosphate <=> Adenine + 2-Deoxy-D-ribose 1-phosphate (R02557, EC 2.4.2.1). Catalysed by purine-nucleoside phosphorylase: MMS_A0917.
* dAMP <=> Deoxyadenosine. ATP + Deoxyadenosine <=> ADP + dAMP (R02089, EC 2.7.1.76). Catalysed by deoxyadenosine/deoxycytidine kinase: MMS_A0358, MMS_A0495.
* 1-(5'-Phosphoribosyl)-5-amino-4-imidazolecarboxamide <=> 5-Amino-4-imidazolecarboxyamide. 1-(5'-Phosphoribosyl)-5-amino-4-imidazolecarboxamide + Diphosphate <=> 5-Amino-4-imidazolecarboxyamide + 5-Phospho-alpha-D-ribose 1-diphosphate (R04378, EC 2.4.2.7). Catalysed by adenine phosphoribosyltransferase: apt.
* Hypoxanthine <=> Deoxyinosine. Deoxyinosine + Orthophosphate <=> Hypoxanthine + 2-Deoxy-D-ribose 1-phosphate (R02748, EC 2.4.2.1). Catalysed by purine-nucleoside phosphorylase: MMS_A0917.
* IMP <=> Hypoxanthine. IMP + Diphosphate <=> Hypoxanthine + 5-Phospho-alpha-D-ribose 1-diphosphate (R01132, EC 2.4.2.8). Catalysed by hypoxanthine phosphoribosyltransferase: hpt_1, hpt_2.
* IMP <=> GMP. IMP + Ammonia + NADP+ <=> GMP + NADPH + H+ (R01134, EC 1.7.1.7). Catalysed by GMP reductase: guaC (MMS_A0051).
* D-Fructose 1-phosphate <=> Glycerone phosphate. D-Fructose 1-phosphate <=> Glycerone phosphate + D-Glyceraldehyde (R02568, EC 4.1.2.13). Catalysed by fructose-bisphosphate aldolase, class II: fba.
* D-Fructose 1-phosphate <=> D-Fructose 1,6-bisphosphate. ATP + D-Fructose 1-phosphate <=> ADP + D-Fructose 1,6-bisphosphate (R13203, EC 2.7.1.56). Catalysed by 1-phosphofructokinase: MMS_A0709, pfkB (MMS_A0914).
* D-Fructose <=> D-Fructose 1-phosphate. Protein N(pi)-phospho-L-histidine + D-Fructose <=> Protein histidine + D-Fructose 1-phosphate (R03232, EC 2.7.1.202). Catalysed by fructose PTS system EIIA component: MMS_A0924; fructose PTS system EIIBC or EIIC component: MMS_A0913.
* beta-D-Glucose <=> beta-D-Glucose 6-phosphate. ATP + beta-D-Glucose <=> ADP + beta-D-Glucose 6-phosphate (R01600, EC 2.7.1.2). Catalysed by glucokinase: MMS_A0949, MMS_A0963.
* alpha-D-Glucose 6-phosphate <=> alpha-D-Glucose. Protein N(pi)-phospho-L-histidine + D-Glucose <=> Protein histidine + alpha-D-Glucose 6-phosphate (R02738, EC 2.7.1.199). Catalysed by sugar PTS system EIIA component: ptbA (MMS_A0307); glucose PTS system EIICB or EIICBA component: MMS_A0056, MMS_A0946, MMS_A0958, MMS_A0959.
* Cytidine <=> Cytosine. Cytidine + Orthophosphate <=> Cytosine + alpha-D-Ribose 1-phosphate (R02296, EC 2.4.2.2). Catalysed by pyrimidine-nucleoside phosphorylase: MMS_A0912.
* CMP <=> Cytidine. ATP + Cytidine <=> ADP + CMP (R00513, EC 2.7.1.48). Catalysed by uridine kinase: MMS_A0604.
* CMP <=> Cytidine. UTP + Cytidine <=> UDP + CMP (R00516). Catalysed by uridine kinase: MMS_A0604.
* CMP <=> Cytidine. GTP + Cytidine <=> GDP + CMP (R00517, EC 2.7.1.48). Catalysed by uridine kinase: MMS_A0604.
* CMP <=> Cytidine. dATP + Cytidine <=> dADP + CMP (R01548). Catalysed by uridine kinase: MMS_A0604.
* CMP <=> Cytidine. dGTP + Cytidine <=> dGDP + CMP (R02091). Catalysed by uridine kinase: MMS_A0604.
* CMP <=> Cytidine. dCTP + Cytidine <=> dCDP + CMP (R02371). Catalysed by uridine kinase: MMS_A0604.
* CMP <=> Cytidine. dUTP + Cytidine <=> dUDP + CMP (R02372). Catalysed by uridine kinase: MMS_A0604.
* CDP <=> CMP. ATP + CMP <=> ADP + CDP (R00512, EC 2.7.4.25). Catalysed by CMP/dCMP kinase: cmk (MMS_A0449).
* dUDP <=> dUMP. ATP + dUMP <=> ADP + dUDP (R02098, EC 2.7.4.9). Catalysed by dTMP kinase: tmk.
* dUMP <=> dCMP. dCMP + H2O <=> dUMP + Ammonia (R01663, EC 3.5.4.12). Catalysed by dCMP deaminase: MMS_A0639.
* L-Serine <=> 5,10-Methylenetetrahydromethanopterin. L-Serine + 5,6,7,8-Tetrahydromethanopterin <=> 5,10-Methylenetetrahydromethanopterin + Glycine + H2O (R09099, EC 2.1.2.1). Catalysed by glycine hydroxymethyltransferase: glyA.
* alpha-D-Ribose 1-phosphate <=> D-Ribose 5-phosphate (R01057, EC 5.4.2.2). Catalysed by phosphoglucomutase: MMS_A0911.
* UMP <=> Uracil. UMP + Diphosphate <=> Uracil + 5-Phospho-alpha-D-ribose 1-diphosphate (R00966, EC 2.4.2.9). Catalysed by uracil phosphoribosyltransferase: upp (MMS_A0979).
* UMP <=> Uridine. UTP + Uridine <=> UDP + UMP (R00967). Catalysed by uridine kinase: MMS_A0604.
* UMP <=> Uridine. GTP + Uridine <=> GDP + UMP (R00968, EC 2.7.1.48). Catalysed by uridine kinase: MMS_A0604.
* UMP <=> Uridine. ITP + Uridine <=> IDP + UMP (R00970). Catalysed by uridine kinase: MMS_A0604.
* UMP <=> Uridine. dGTP + Uridine <=> dGDP + UMP (R01880). Catalysed by uridine kinase: MMS_A0604.
* UMP <=> Uridine. dTTP + Uridine <=> dTDP + UMP (R02097). Catalysed by uridine kinase: MMS_A0604.
* UMP <=> Uridine. dCTP + Uridine <=> dCDP + UMP (R02327). Catalysed by uridine kinase: MMS_A0604.
* UMP <=> Uridine. dUTP + Uridine <=> dUDP + UMP (R02332). Catalysed by uridine kinase: MMS_A0604.
* Thiamin diphosphate <=> Thiamin monophosphate. Thiamin diphosphate + H2O <=> Thiamin monophosphate + Orthophosphate (R00615, EC 3.6.1.-). Catalysed by ribosome biogenesis GTPase / thiamine phosphate phosphatase: rsgA.
* Thiamin diphosphate <=> Thiamin triphosphate. Thiamin diphosphate + ADP <=> Thiamin triphosphate + AMP (R11319, EC 2.7.4.3). Catalysed by adenylate kinase: MMS_A0796.
* alpha,alpha'-Trehalose 6-phosphate <=> D-Glucose. H2O + alpha,alpha'-Trehalose 6-phosphate <=> D-Glucose + D-Glucose 6-phosphate (R00837, EC 3.2.1.93). Catalysed by trehalose-6-phosphate hydrolase: MMS_A0819.
* Nicotinate D-ribonucleotide <=> Nicotinate. Nicotinate D-ribonucleotide + Diphosphate + ADP + Orthophosphate <=> Nicotinate + 5-Phospho-alpha-D-ribose 1-diphosphate + ATP + H2O + H+ (R01724, EC 6.3.4.21). Catalysed by nicotinate phosphoribosyltransferase: MMS_A0751.
* Nicotinate <=> Nicotinamide. Nicotinamide + H2O <=> Nicotinate + Ammonia (R01268, EC 3.5.1.19). Catalysed by nicotinamidase/pyrazinamidase: MMS_A1116.
* Nicotinate D-ribonucleoside <=> Nicotinate. Nicotinate D-ribonucleoside + Orthophosphate <=> Nicotinate + alpha-D-Ribose 1-phosphate + H+ (R02295, EC 2.4.2.1). Catalysed by purine-nucleoside phosphorylase: MMS_A0917.
* NAD+ <=> NADP+. ATP + NAD+ <=> ADP + NADP+ (R00104, EC 2.7.1.23). Catalysed by NAD+ kinase: MMS_A0332.
* dGDP <=> dGTP. dGTP + Pyruvate <=> dGDP + Phosphoenolpyruvate (R01858, EC 2.7.1.40). Catalysed by pyruvate kinase: pyk.
* dGDP <=> dGMP. ATP + dGMP <=> ADP + dGDP (R02090, EC 2.7.4.8). Catalysed by guanylate kinase: gmk.
* dCDP <=> dCMP. ATP + dCMP <=> ADP + dCDP (R01665, EC 2.7.4.25). Catalysed by CMP/dCMP kinase: cmk.
* L-Alanine <=> Pyruvate. L-Alanine + NAD+ + H2O <=> Pyruvate + Ammonia + NADH + H+ (R00396, EC 1.4.1.1). Catalysed by alanine dehydrogenase: ald (MMS_A0065).
* Thymine <=> Thymidine. Thymidine + Orthophosphate <=> Thymine + 2-Deoxy-D-ribose 1-phosphate (R01570, EC 2.4.2.2). Catalysed by pyrimidine-nucleoside phosphorylase: MMS_A0912.
* Thymidine <=> dTMP. ATP + Thymidine <=> ADP + dTMP (R01567, EC 2.7.1.21). Catalysed by thymidine kinase: tdk (MMS_A0172).
* N-Acetylneuraminate <=> N-Acetyl-D-mannosamine. N-Acetylneuraminate <=> N-Acetyl-D-mannosamine + Pyruvate (R01811, EC 4.1.3.3). Catalysed by N-acetylneuraminate lyase: nanA (MMS_A0611).
* Propanoate <=> Propanoyl phosphate. ATP + Propanoate <=> ADP + Propanoyl phosphate (R01353, EC 2.7.2.1). Catalysed by acetate kinase: ackA.
* D-Tagatose 6-phosphate <=> D-Tagatose 1,6-bisphosphate. D-Tagatose 6-phosphate + ATP <=> D-Tagatose 1,6-bisphosphate + ADP (R03236, EC 2.7.1.11). Catalysed by 6-phosphofructokinase 1: pfkA.
* D-Tagatose 1,6-bisphosphate <=> D-Glyceraldehyde 3-phosphate. D-Tagatose 1,6-bisphosphate <=> Glycerone phosphate + D-Glyceraldehyde 3-phosphate (R01069, EC 4.1.2.40). Catalysed by tagatose 1,6-diphosphate aldolase GatY/KbaY: MMS_A0704.
* D-Tagatose 6-phosphate <=> D-Tagatose 1,6-bisphosphate. CTP + D-Tagatose 6-phosphate <=> CDP + D-Tagatose 1,6-bisphosphate (R03237, EC 2.7.1.11). Catalysed by 6-phosphofructokinase 1: pfkA.
* D-Tagatose 6-phosphate <=> D-Tagatose 1,6-bisphosphate. UTP + D-Tagatose 6-phosphate <=> UDP + D-Tagatose 1,6-bisphosphate (R03238, EC 2.7.1.11). Catalysed by 6-phosphofructokinase 1: pfkA.
* D-Tagatose 6-phosphate <=> D-Tagatose 1,6-bisphosphate. ITP + D-Tagatose 6-phosphate <=> IDP + D-Tagatose 1,6-bisphosphate (R03239, EC 2.7.1.11). Catalysed by 6-phosphofructokinase 1: pfkA.
* Glycerone <=> Glycerone phosphate. Phosphoenolpyruvate + Glycerone <=> Pyruvate + Glycerone phosphate (R01012, EC 2.7.1.121). Catalysed by phosphoenolpyruvate---glycerone phosphotransferase subunit DhaK: dhaK (MMS_A0818); phosphoenolpyruvate---glycerone phosphotransferase subunit DhaL: dhaL (MMS_A0308); phosphoenolpyruvate---glycerone phosphotransferase subunit DhaM: MMS_A0309.
* Agmatine <=> N-Carbamoylputrescine. Agmatine + H2O <=> N-Carbamoylputrescine + Ammonia (R01416, EC 3.5.3.12). Catalysed by agmatine deiminase: aguA (MMS_A0769).
* 3'-Phosphoadenylyl sulfate <=> Adenylyl sulfate. 3'-Phosphoadenylyl sulfate + H2O <=> Adenylyl sulfate + Orthophosphate (R00508, EC 3.1.3.7). Catalysed by bifunctional oligoribonuclease and PAP phosphatase NrnA: MMS_A0171.
* UDP-L-arabinose <=> UDP-L-arabinofuranose (R09009, EC 5.4.99.9). Catalysed by UDP-galactopyranose mutase: MMS_A1062, MMS_A1068, glf.
* sn-Glycerol 3-phosphate <=> Glycerone phosphate. sn-Glycerol 3-phosphate + NAD+ <=> Glycerone phosphate + NADH + H+ (R00842, EC 1.1.1.94). Catalysed by glycerol-3-phosphate dehydrogenase (NAD(P)+): MMS_A0451.
* sn-Glycerol 3-phosphate <=> Glycerone phosphate. sn-Glycerol 3-phosphate + NADP+ <=> Glycerone phosphate + NADPH + H+ (R00844, EC 1.1.1.94). Catalysed by glycerol-3-phosphate dehydrogenase (NAD(P)+): MMS_A0451.
* sn-Glycerol 3-phosphate <=> Glycerol. ATP + Glycerol <=> ADP + sn-Glycerol 3-phosphate (R00847, EC 2.7.1.30). Catalysed by glycerol kinase: glpK (MMS_A0291).
* sn-Glycerol 3-phosphate <=> Glycerone phosphate. sn-Glycerol 3-phosphate + FAD <=> Glycerone phosphate + FADH2 (R00848, EC 1.1.5.3). Catalysed by glycerol-3-phosphate dehydrogenase: MMS_A0292.
* sn-Glycerol 3-phosphate <=> 1-Acyl-sn-glycerol 3-phosphate. Acyl phosphate + sn-Glycerol 3-phosphate <=> 1-Acyl-sn-glycerol 3-phosphate + Orthophosphate (R12241, EC 2.3.1.275). Catalysed by acyl phosphate:glycerol-3-phosphate acyltransferase: plsY (MMS_A0128).
* N-Acetyl-D-glucosamine 6-phosphate <=> D-Glucosamine 6-phosphate. N-Acetyl-D-glucosamine 6-phosphate + H2O <=> D-Glucosamine 6-phosphate + Acetate (R02059, EC 3.5.1.25). Catalysed by N-acetylglucosamine-6-phosphate deacetylase: nagA (MMS_A0585).
* N-Acetyl-D-glucosamine 6-phosphate <=> N-Acetyl-D-mannosamine 6-phosphate (R02087, EC 5.1.3.9). Catalysed by N-acylglucosamine-6-phosphate 2-epimerase: MMS_A0607.
* N-Acetyl-D-glucosamine 6-phosphate <=> N-Acetylmuramic acid 6-phosphate. (R)-Lactate + N-Acetyl-D-glucosamine 6-phosphate <=> N-Acetylmuramic acid 6-phosphate + H2O (R08555, EC 4.2.1.126). Catalysed by N-acetylmuramic acid 6-phosphate etherase: murQ (MMS_A0280).
* CDP-diacylglycerol <=> Phosphatidylglycerophosphate. CDP-diacylglycerol + sn-Glycerol 3-phosphate <=> CMP + Phosphatidylglycerophosphate (R01801, EC 2.7.8.5). Catalysed by CDP-diacylglycerol---glycerol-3-phosphate 3-phosphatidyltransferase: pgsA (MMS_A0997).
* Cardiolipin <=> Phosphatidylglycerol. 2 Phosphatidylglycerol <=> Cardiolipin + Glycerol (R07390, EC 2.7.8.-). Catalysed by cardiolipin synthase A/B: MMS_A0179.
* D-Glucose 6-phosphate <=> D-Glucose. ATP + D-Glucose <=> ADP + D-Glucose 6-phosphate (R00299, EC 2.7.1.2). Catalysed by glucokinase: MMS_A0949, MMS_A0963.
* D-Glucose 6-phosphate <=> D-Fructose 6-phosphate (R00771, EC 5.3.1.9). Catalysed by glucose-6-phosphate isomerase: pgi.
* Cys-Gly <=> Glycine + L-Cysteine. Cys-Gly + H2O <=> L-Cysteine + Glycine (R00899, EC 3.4.11.1). Catalysed by leucyl aminopeptidase: MMS_A0189, MMS_A0266.
* R-S-Cysteinylglycine <=> S-Substituted L-cysteine. R-S-Cysteinylglycine + H2O <=> S-Substituted L-cysteine + Glycine (R04951, EC 3.4.11.1). Catalysed by leucyl aminopeptidase: MMS_A0189, MMS_A0266.
* L-Asparagine <=> L-Aspartate. ATP + L-Aspartate + Ammonia <=> AMP + Diphosphate + L-Asparagine (R00483, EC 6.3.1.1). Catalysed by aspartate--ammonia ligase: asnA (MMS_A1111).
* ITP <=> IMP. ITP + H2O <=> IMP + Diphosphate (R00720, EC 3.6.1.66). Catalysed by XTP/dITP diphosphohydrolase: rdgB.
* Deoxycytidine <=> dCMP. ATP + Deoxycytidine <=> ADP + dCMP (R01666, EC 2.7.1.74). Catalysed by deoxyadenosine/deoxycytidine kinase: MMS_A0358, MMS_A0495.
* D-Mannitol 1-phosphate <=> D-Fructose 6-phosphate. D-Mannitol 1-phosphate + NAD+ <=> D-Fructose 6-phosphate + NADH + H+ (R00758, EC 1.1.1.17). Catalysed by mannitol-1-phosphate 5-dehydrogenase: MMS_A0017.
* Nicotinamide-beta-riboside <=> Nicotinamide. Nicotinamide-beta-riboside + Orthophosphate <=> Nicotinamide + alpha-D-Ribose 1-phosphate (R02294, EC 2.4.2.1). Catalysed by purine-nucleoside phosphorylase: MMS_A0917.
* Nicotinamide D-ribonucleotide <=> NAD+. ATP + Nicotinamide D-ribonucleotide <=> Diphosphate + NAD+ (R00137, EC 2.7.7.18). Catalysed by nicotinate-nucleotide adenylyltransferase: nadD.
* Nicotinamide D-ribonucleotide <=> Nicotinate D-ribonucleotide. Nicotinamide D-ribonucleotide + H2O <=> Nicotinate D-ribonucleotide + Ammonia (R02322, EC 3.5.1.42). Catalysed by nicotinamide-nucleotide amidase: MMS_A0467.
* Deoxyuridine <=> dUMP. ATP + Deoxyuridine <=> ADP + dUMP (R02099, EC 2.7.1.21). Catalysed by thymidine kinase: tdk.
* Deoxyuridine <=> Uracil. Deoxyuridine + Orthophosphate <=> Uracil + 2-Deoxy-D-ribose 1-phosphate (R02484, EC 2.4.2.2, 2.4.2.1). Catalysed by pyrimidine-nucleoside phosphorylase: MMS_A0912; purine-nucleoside phosphorylase: MMS_A0917.
* Mannitol <=> D-Mannitol 1-phosphate. Protein N(pi)-phospho-L-histidine + Mannitol <=> Protein histidine + D-Mannitol 1-phosphate (R02704, EC 2.7.1.197). Catalysed by mannitol PTS system EIIA component: MMS_A0019; mannitol PTS system EIICBA or EIICB component: MMS_A0021.
* beta-D-Fructose 6-phosphate <=> alpha-D-Glucose 6-phosphate. alpha-D-Glucose 6-phosphate <=> beta-D-Fructose 6-phosphate (R02740, EC 5.3.1.9). Catalysed by glucose-6-phosphate isomerase: pgi.
* 2-Deoxy-D-ribose 5-phosphate <=> D-Glyceraldehyde 3-phosphate. 2-Deoxy-D-ribose 5-phosphate <=> D-Glyceraldehyde 3-phosphate + Acetaldehyde (R01066, EC 4.1.2.4). Catalysed by deoxyribose-phosphate aldolase: deoC (MMS_A0910).
* XTP <=> Xanthosine 5'-phosphate. XTP + H2O <=> Xanthosine 5'-phosphate + Diphosphate (R02720, EC 3.6.1.66). Catalysed by XTP/dITP diphosphohydrolase: rdgB.
* 3-Mercaptolactate <=> Mercaptopyruvate. 3-Mercaptolactate + NAD+ <=> Mercaptopyruvate + NADH + H+ (R03104, EC 1.1.1.27). Catalysed by L-lactate dehydrogenase: MMS_A0584.
* 2',3'-Cyclic AMP <=> 3'-AMP. 2',3'-Cyclic AMP + H2O <=> 3'-AMP (R03537, EC 3.1.4.16). Catalysed by 2',3'-cyclic-nucleotide 2'-phosphodiesterase: MMS_A0540.
* 2',3'-Cyclic UMP <=> 3'-UMP. 2',3'-Cyclic UMP + H2O <=> 3'-UMP (R03538, EC 3.1.4.16). Catalysed by 2',3'-cyclic-nucleotide 2'-phosphodiesterase: MMS_A0540.
* Carbamate <=> Carbamoyl phosphate. ATP + Carbamate <=> ADP + Carbamoyl phosphate (R01395, EC 2.7.2.2). Catalysed by carbamate kinase: arcC_1, arcC_2, arcC_3.
* D-Allose 6-phosphate <=> D-Allulose 6-phosphate (R09030, EC 5.3.1.6). Catalysed by ribose 5-phosphate isomerase B: rpiB.
* L-Selenocysteine <=> L-Alanine + Hydrogen selenide. L-Selenocysteine + Reduced acceptor <=> Hydrogen selenide + L-Alanine + Acceptor (R03599, EC 4.4.1.16). Catalysed by cysteine desulfurase / selenocysteine lyase: sufS (MMS_A0550).
* Glutaminyl-tRNA <=> L-Glutamyl-tRNA(Gln). Glutaminyl-tRNA + L-Glutamate + Orthophosphate + ADP <=> L-Glutamyl-tRNA(Gln) + L-Glutamine + ATP + H2O (R03905, EC 6.3.5.7). Catalysed by aspartyl-tRNA(Asn)/glutamyl-tRNA(Gln) amidotransferase subunit A: gatA (MMS_A0836); aspartyl-tRNA(Asn)/glutamyl-tRNA(Gln) amidotransferase subunit B: gatB (MMS_A0835); aspartyl-tRNA(Asn)/glutamyl-tRNA(Gln) amidotransferase subunit C: gatC (MMS_A0837).
* L-Glutamyl-tRNA(Gln) <=> L-Glutamate. ATP + L-Glutamate + tRNA(Gln) <=> AMP + Diphosphate + L-Glutamyl-tRNA(Gln) (R03651, EC 6.1.1.24). Catalysed by nondiscriminating glutamyl-tRNA synthetase: gltX.
* 2',3'-Cyclic CMP <=> 3'-CMP. 2',3'-Cyclic CMP + H2O <=> 3'-CMP (R03929, EC 3.1.4.16). Catalysed by 2',3'-cyclic-nucleotide 2'-phosphodiesterase: MMS_A0540.
* L-Selenocystathionine <=> Selenohomocysteine. L-Selenocystathionine + H2O <=> Selenohomocysteine + Ammonia + Pyruvate (R04941, EC 4.4.1.13). Catalysed by cysteine-S-conjugate beta-lyase: MMS_A0868, MMS_A0881.
* L-Selenomethionine <=> Selenomethionyl-tRNA(Met). ATP + L-Selenomethionine + tRNA(Met) <=> AMP + Diphosphate + Selenomethionyl-tRNA(Met) (R04773, EC 6.1.1.10). Catalysed by methionyl-tRNA synthetase: metG (MMS_A0012).
* 2',3'-Cyclic GMP <=> Guanosine 3'-phosphate. 2',3'-Cyclic GMP + H2O <=> Guanosine 3'-phosphate (R05135, EC 3.1.4.16). Catalysed by 2',3'-cyclic-nucleotide 2'-phosphodiesterase: MMS_A0540.
* Sorbitol 6-phosphate <=> D-Fructose 6-phosphate. Sorbitol 6-phosphate + NAD+ <=> D-Fructose 6-phosphate + NADH + H+ (R07133, EC 1.1.1.140). Catalysed by sorbitol-6-phosphate 2-dehydrogenase: srlD (MMS_A0020).
* (R)-Lipoate <=> Lipoyl-AMP. ATP + (R)-Lipoate <=> Diphosphate + Lipoyl-AMP (R07770, EC 6.3.1.20). Catalysed by lipoate---protein ligase: MMS_A0297, MMS_A0579.
* (R)-Lipoate <=> Enzyme N6-(lipoyl)lysine. ATP + (R)-Lipoate + [Lipoyl-carrier protein]-L-lysine <=> Protein N6-(lipoyl)lysine + AMP + Diphosphate (R11143, EC 6.3.1.20). Catalysed by lipoate---protein ligase: MMS_A0297, MMS_A0579.
* Acyl-[acyl-carrier protein] <=> Acyl phosphate. Acyl-[acyl-carrier protein] + Orthophosphate <=> Acyl phosphate + Acyl-carrier protein (R12240, EC 2.3.1.274). Catalysed by phosphate acyltransferase: plsX (MMS_A0528).
* (R)-Lipoate <=> Lipoylprotein. ATP + (R)-Lipoate + Glycine cleavage system H <=> Lipoylprotein + AMP + Diphosphate (R12433, EC 6.3.1.20). Catalysed by lipoate---protein ligase: MMS_A0297, MMS_A0579.
* Dihydrolipoate <=> Dihydrolipoyl-AMP. ATP + Dihydrolipoate <=> Dihydrolipoyl-AMP + Diphosphate (R12434). Catalysed by lipoate---protein ligase: MMS_A0297, MMS_A0579.

## Other genes on the map
* MMS_A0977: ATP synthase, A subunit [K02108]
* atpF (MMS_A0975): ATP synthase F0, B subunit [K02109]
* atpE (MMS_A0976): ATP synthase F0, C subunit [K02110]
* MMS_A0680: ATP synthase F1, alpha subunit [K02111; EC 7.1.2.2, 7.2.2.1]
* atpA (MMS_A0973): ATP synthase F1, alpha subunit [K02111; EC 7.1.2.2, 7.2.2.1]
* atpD_1 (MMS_A0679): ATP synthase F1, beta subunit [K02112; EC 7.1.2.2, 7.2.2.1]
* atpD_2 (MMS_A0971): ATP synthase F1, beta subunit [K02112; EC 7.1.2.2, 7.2.2.1]
* atpH (MMS_A0974): ATP synthase F1, delta subunit [K02113]
* MMS_A0970: ATP synthase, Delta/Epsilon chain, beta-sandwich domain protein [K02114]
* atpG (MMS_A0972): ATP synthase F1, gamma subunit [K02115]
* MMS_A0150: putative glucosamine-6-phosphate deaminase [K02564; EC 3.5.99.6]
* nagB (MMS_A0903): glucosamine-6-phosphate deaminase [K02564; EC 3.5.99.6]
* MMS_A0324: conserved hypothetical protein [K03279; EC 2.4.1.58]

## Modules complete in this genome
* Glycolysis, core module involving three-carbon compounds (M00002)
* PRPP biosynthesis, ribose-5P => PRPP (M00005)
* Glycolysis (Embden-Meyerhof pathway), glucose => pyruvate (M00001)
* UDP-Glc biosynthesis, Glc => UDP-Glc (M00549)
* F-type ATPase, prokaryotes and chloroplasts (M00157)
* Phosphate acetyltransferase-acetate kinase pathway, acetyl-CoA => acetate (M00579)
* Pyruvate oxidation, pyruvate => acetyl-CoA (M00307)
* UDP-Galf biosynthesis, UDP-Glc => UDP-Galf (M01004)
